# alpha-Linolenic acid metabolism - Campylobacter coli RM4661
KEGG pathway ccy00592
Organism: Campylobacter coli RM4661 (Prokaryotes > Bacteria > Campylobacterota > Campylobacter)
Genes are placed on KEGG's reference pathway by orthology. The organism may not use every step.
Class: Metabolism > Lipid metabolism

Reactions:
* Phosphatidylcholine => (9Z,12Z,15Z)-Octadecatrienoic acid. Phosphatidylcholine + H2O <=> 1-Acyl-sn-glycero-3-phosphocholine + (9Z,12Z,15Z)-Octadecatrienoic acid (R07859, EC 3.1.1.4). Catalysed by phospholipase A1/A2: YSS_07320.
* Phosphatidylcholine => (9Z,12Z,15Z)-Octadecatrienoic acid. Phosphatidylcholine + H2O <=> 2-Acyl-sn-glycero-3-phosphocholine + (9Z,12Z,15Z)-Octadecatrienoic acid (R07860, EC 3.1.1.32). Catalysed by phospholipase A1/A2: YSS_07320.
